Amino sugar and nucleotide sugar metabolism in an organism or community that the file does not name
Subsystem of M_xanthus_V4_efflux_P_Caulobacter (BondonMickael/M_xanthus-E_coli-Predation), a genome-scale metabolic model of an organism or community that the file does not name. It holds 10 reactions and 8 genes.
The model file names no subsystems; reactions are grouped by the subsystem or pathway that their identifiers have in BiGG, VMH, KEGG or MetaCyc, so a group may be only a fragment of its pathway.

1. UDP-N-acetylmuramate:NADP+ oxidoreductase (rxn02285_c), EC 1.1.1.158, 1.3.1.98
   NADP + UDP-MurNAc <-> H+ + NADPH + UDP-N-acetylglucosamine enolpyruvate  (cytosol)
   Genes: MXAN_5602 or MXAN_5602
   Rhea 12251, 12250; KEGG R03192; MetaNetX MNXR141983, MNXR105041

2. chitobiose N-acetylglucosaminohydrolase [c] (rxn00016_c), EC 3.2.1.52
   Chitobiose + H2O -> 2 N-Acetyl-D-glucosamine  (cytosol)
   Genes: MXAN_4587
   Rhea 30674; KEGG R00022; MetaNetX MNXR95628

3. Acetyl-CoA:D-glucosamine-1-phosphate N-acetyltransferase (rxn03638_c), EC 2.3.1.157
   Acetyl-CoA + D-Glucosamine1-phosphate -> N-Acetyl-D-glucosamine1-phosphate + CoA + H+  (cytosol)
   Genes: MXAN_1385
   Rhea 13728; KEGG R05332; MetaNetX MNXR138455, MNXR109490

4. UTP:N-acetyl-alpha-D-glucosamine-1-phosphate uridylyltransferase (rxn00293_c), EC 2.7.7.23
   N-Acetyl-D-glucosamine1-phosphate + H+ + UTP -> PPi + UDP-N-acetylglucosamine  (cytosol)
   Genes: MXAN_1385
   Rhea 13510, 13512; KEGG R00416; MetaNetX MNXR106519, MNXR138899

5. UDP-N-acetyl-D-glucosamine 2-epimerase (rxn00292_c), EC 5.1.3.14, 3.2.1.183
   H2O + UDP-N-acetylglucosamine -> N-Acetyl-D-mannosamine + H+ + UDP  (cytosol)
   Genes: MXAN_1101
   Rhea 30686; KEGG R00414; MetaNetX MNXR105025

6. UDP-N-acetyl-D-glucosamine 2-epimerase (rxn00297_c), EC 5.1.3.14
   UDP-N-acetylglucosamine <-> UDP-N-acetyl-D-mannosamine  (cytosol)
   Genes: MXAN_1101
   Rhea 17216; KEGG R00420; MetaNetX MNXR141025, MNXR105024

7. Phosphoenolpyruvate:UDP-N-acetyl-D-glucosamine 1-carboxyvinyl-transferase [c] (rxn00461_c), EC 2.5.1.7
   Phosphoenolpyruvate + UDP-N-acetylglucosamine -> Phosphate + UDP-N-acetylglucosamine enolpyruvate  (cytosol)
   Genes: MXAN_4909
   Rhea 18682, 18684; KEGG R00660; MetaNetX MNXR105032

8. UDP-N-acetyl-D-glucosamine:NAD+ 6-oxidoreductase (rxn00298_c), EC 1.1.1.136
   H2O + 2 NAD + UDP-N-acetylglucosamine <-> UDP-N-acetyl-D-glucosaminouronate + 3 H+ + 2 NADH  (cytosol)
   Genes: MXAN_2689
   Rhea 13328, 13326; KEGG R00421; MetaNetX MNXR138973, MNXR106521

9. D-Glucosamine 1-phosphate 1,6-phosphomutase (rxn01485_c), EC 5.4.2.10
   D-Glucosamine1-phosphate <-> D-Glucosamine phosphate  (cytosol)
   Genes: MXAN_4352
   Rhea 23427; KEGG R02060; MetaNetX MNXR102526

10. D-glucosamine-6-phosphate aminohydrolase (ketol isomerizing) [c] (rxn00552_c), EC 3.5.99.6
   D-Glucosamine phosphate + H2O -> D-fructose-6-phosphate + NH3  (cytosol)
   Genes: MXAN_6371
   KEGG R00765; MetaNetX MNXR138459